AGORA2 Salmonella enterica subsp enterica serovar Virchow str SL491: Others
Organism: Salmonella enterica subsp enterica serovar Virchow str SL491
7 reactions and 10 genes.

- L-Carnitinyl-CoA <=> crotonobetainyl-CoA + H2O in the cytosol. Carnityl-CoA dehydratse (EC 4.2.1.149), encoded by WP_000004379.1 or SEV_RS00970.
- 2,3-Dihydroxybenzoate + ATP + H+ => (2,3-Dihydroxybenzoyl)adenylate + Diphosphate in the cytosol. 2,3-dihydroxybenzoate adenylate synthase (EC 2.7.7.58), encoded by SEV_RS22055.
- L-Arginyl-Protein + H2O + H+ <=> Ammonium + Protein L-citrulline in the cytosol. Protein arginine iminohydrolase, encoded by SEV_RS22450.
- NADP+ + Protein dithiol <=> H+ + NADPH + Protein disulfide in the cytosol. NADPH protein-disulfide oxidoreductase, encoded by SEV_RS02755.
- Ubiquinone-8 + Tricarballylate => cis-Aconitate + Ubiquinol-8 in the cytosol. Tricarballylate oxidase, encoded by SEV_RS21590 and SEV_RS21585.
- ATP + Dephospho-CoA + H+ <=> Adenine + 2-(5-triphosphoribosyl)-3-dephospho-CoA in the cytosol. triphosphoribosyl-dephospho-CoA synthase, encoded by WP_000706208.1 or SEV_RS11950.
- H2O + Peptide-L-methionine + Oxidized thioredoxin <=> Peptide-L-methionine (R)-S-oxide + Reduced thioredoxin in the cytosol. Peptide-methionine thioredoxin-disulfide S-oxidoreductase, encoded by SEV_RS18465.

Genes: WP_000004379.1, SEV_RS00970, SEV_RS22055, SEV_RS22450, SEV_RS02755, SEV_RS21590, SEV_RS21585, WP_000706208.1, SEV_RS11950, SEV_RS18465